L-proline biosynthesis III in an organism or community that the file does not name
Subsystem of filtered-Reactions.tbl (DriesClose/Validation-PaRMMoSaHN), a genome-scale metabolic model of an organism or community that the file does not name. It holds 5 reactions and 1 gene.

1. trans-4-Hydroxy-L-proline:NAD+ 5-oxidoreductase, EC 1.5.1.2
   NAD + trans-4-Hydroxy-L-proline => 2 H+ + NADH + 3-Hydroxy-L-1-pyrroline-5-carboxylate  (cytosol)
   Genes: EGBHEG_11785

2. trans-4-Hydroxy-L-proline:NADP+ 5-oxidoreductase, EC 1.5.1.2
   NADP + trans-4-Hydroxy-L-proline => 2 H+ + NADPH + 3-Hydroxy-L-1-pyrroline-5-carboxylate  (cytosol)
   Genes: EGBHEG_11785

3. L-Proline:NAD+ 5-oxidoreductase, EC 1.5.1.2
   2 H+ + NADH + 1-Pyrroline-5-carboxylate => NAD + L-Proline  (cytosol)
   Genes: EGBHEG_11785

4. proline oxidase, EC 1.5.1.2
   L-Proline + Ubiquinone-8 => H+ + 1-Pyrroline-5-carboxylate + Ubiquinol-8  (cytosol)
   Genes: EGBHEG_11785

5. L-Proline:NADP+ 5-oxidoreductase, EC 1.5.1.2
   2 H+ + NADPH + 1-Pyrroline-5-carboxylate => NADP + L-Proline  (cytosol)
   Genes: EGBHEG_11785